One subsystem of GCA_040096145.1 (dienerlab/2026_strain_course), a genome-scale metabolic model of an organism or community that the file does not name: 7 reactions and 6 genes.

reaction | equation | compartment | EC | gene rule | PMID
(R)-3-Hydroxytetradecanoly-[acyl-carrier-protein]:UDP-N-acetyl-glucosamine 3-O-(3-hydroxytetradecanoyl)transferase | UDP-N-acetylglucosamine + HMA → UDP-3-O-(beta-hydroxymyristoyl)-N-acetylglucosamine + ACP | cytosol | 2.3.1.129 | JBBMFH010000023_1_53 | -
UDP-3-O-[(3R)-3-hydroxymyristoyl]-N-acetylglucosamine amidohydrolase | H2O + UDP-3-O-(beta-hydroxymyristoyl)-N-acetylglucosamine ⇌ Acetate + UDP-3-O-(beta-hydroxymyristoyl)-D-glucosamine | cytosol | 3.5.1.108 | JBBMFH010000011_1_91 | -
(3R)-3-hydroxymyristoyl-[acyl-carrier protein]:UDP-3-O-[(3R)-3-hydroxymyristoyl]-alpha-D-glucosamine N-acetyltransferase | UDP-3-O-(beta-hydroxymyristoyl)-D-glucosamine + HMA → H+ + UDP-2,3-bis(3-hydroxytetradecanoyl)glucosamine + ACP | cytosol | 2.3.1.191 | JBBMFH010000023_1_51 | -
UDP-2,3-bis[(3R)-3-hydroxymyristoyl]-alpha-D-glucosamine 2,3-bis[(3R)-3-hydroxymyristoyl]-beta-D-glucosaminyl 1-phosphate phosphohydrolase | H2O + UDP-2,3-bis(3-hydroxytetradecanoyl)glucosamine → 2 H+ + UMP + Lipid X | cytosol | 3.6.1.54 | JBBMFH010000006_1_115 | -
UDP-2,3-bis(3-hydroxytetradecanoyl)glucosamine:2,3-bis-(3-hydroxytetradecanoyl)-alpha-D-glucosaminyl-1-phosphate 2,3-bis(3-hydroxytetradecanoyl)-glucosaminyltransferase | UDP-2,3-bis(3-hydroxytetradecanoyl)glucosamine + Lipid X ⇌ UDP + Lipid A disaccharide | cytosol | 2.4.1.182 | JBBMFH010000023_1_54 | -
ATP:2,3,2',3'-tetrakis(3-hydroxytetradecanoyl)-D-glucosaminyl-beta-D-1,6-glucosaminyl-alpha-phosphate 4-O'-phosphotransferase | ATP + Lipid A disaccharide → H+ + ADP + Lipid IV(A) | cytosol | 2.7.1.130 | JBBMFH010000002_1_17 | -
rxn13771 | 2 H+ + O2 + 2 NADH → 2 H2O + 2 NAD | cytosol | 3.6.1.54 | JBBMFH010000006_1_115 | -

Subsystem: lipid IVA biosynthesis